A KEGG organism pathway
Organism: Klebsiella oxytoca CAV1374 (Prokaryotes > Bacteria > Enterobacteria > Klebsiella)
Genes are placed on KEGG's reference pathway by orthology. The organism may not use every step.

Reactions
Benzaldehyde => Benzoate. Benzaldehyde + NAD+ + H2O <=> Benzoate + NADH + H+ (R01419, EC 1.2.1.28). Catalysed by benzaldehyde dehydrogenase (NAD): AB185_21965.
3-Hydroxybenzaldehyde => 3-Hydroxybenzoate. 3-Hydroxybenzaldehyde + NAD+ + H2O <=> 3-Hydroxybenzoate + NADH + H+ (R07667, EC 1.2.1.28). Catalysed by benzaldehyde dehydrogenase (NAD): AB185_21965.
4-Hydroxybenzaldehyde => 4-Hydroxybenzoate. 4-Hydroxybenzaldehyde + NAD+ + H2O <=> 4-Hydroxybenzoate + NADH + H+ (R01293, EC 1.2.1.28). Catalysed by benzaldehyde dehydrogenase (NAD): AB185_21965.
4-Methylcatechol => 3-Methyl-cis,cis-hexadienedioate. 4-Methylcatechol + Oxygen <=> 3-Methyl-cis,cis-hexadienedioate (R05299, EC 1.13.11.1). Catalysed by catechol 1,2-dioxygenase: AB185_22215.
3-Methyl-cis,cis-hexadienedioate => 4-Methylmuconolactone. 4-Methylmuconolactone <=> 3-Methyl-cis,cis-hexadienedioate (R05300, EC 5.5.1.1). Catalysed by muconate cycloisomerase: AB185_22205.
3-Methyl-cis,cis-hexadienedioate <=> 3-Methylmuconolactone (R09229, EC 5.5.1.1). Catalysed by muconate cycloisomerase: AB185_22205.
3-Chloro-2-methyldienelactone => 3-Chloro-2-methylmaleylacetate. 3-Chloro-2-methyldienelactone + H2O <=> 3-Chloro-2-methylmaleylacetate (R09220, EC 3.1.1.45). Catalysed by carboxymethylenebutenolidase: AB185_10940, AB185_05985.
2-Chloro-5-methyl-cis-dienelactone => 2-Chloro-5-methylmaleylacetate. 2-Chloro-5-methyl-cis-dienelactone + H2O <=> 2-Chloro-5-methylmaleylacetate (R09222, EC 3.1.1.45). Catalysed by carboxymethylenebutenolidase: AB185_10940, AB185_05985.

The pathway described above: Toluene degradation - Klebsiella oxytoca CAV1374
KEGG pathway koc00623
Class: Metabolism > Xenobiotics biodegradation and metabolism
